Pathway: Cyanoamino acid metabolism - Calothrix sp. PCC 7507
KEGG pathway calo00460
Organism: Calothrix sp. PCC 7507 (Prokaryotes > Bacteria > Cyanobacteriota > Calothrix)
Derived from the reference map by orthology, which does not show that the pathway is active here.
Class: Metabolism > Metabolism of other amino acids

Reactions:
* L-Asparagine => L-Aspartate. L-Asparagine + H2O <=> L-Aspartate + Ammonia (R00485, EC 3.5.1.1). Catalysed by L-asparaginase: Cal7507_3550; L-asparaginase / beta-aspartyl-peptidase: Cal7507_4780.
* 3-Cyano-L-alanine => gamma-Glutamyl-beta-cyanoalanine. 3-Cyano-L-alanine + L-Glutamate <=> gamma-Glutamyl-beta-cyanoalanine + H2O (R03970, EC 2.3.2.2). Catalysed by gamma-glutamyltranspeptidase / glutathione hydrolase: Cal7507_3414.
* 3-Aminopropiononitrile => gamma-Glutamyl-beta-aminopropiononitrile. 3-Aminopropiononitrile + L-Glutamate <=> gamma-Glutamyl-beta-aminopropiononitrile + H2O (R03971, EC 2.3.2.2). Catalysed by gamma-glutamyltranspeptidase / glutathione hydrolase: Cal7507_3414.
* Glycine <=> L-Serine. 5,10-Methylenetetrahydrofolate + Glycine + H2O <=> Tetrahydrofolate + L-Serine (R00945, EC 2.1.2.1). Catalysed by glycine hydroxymethyltransferase: Cal7507_3782.
